Chloroalkane and chloroalkene degradation in Halorubrum lacusprofundi (strain ATCC 49239 / DSM 5036 / JCM 8891 / ACAM 34)
Subsystem of Path2Models BMID000000141623, a genome-scale metabolic model of Halorubrum lacusprofundi (strain ATCC 49239 / DSM 5036 / JCM 8891 / ACAM 34). It holds 6 reactions and 10 genes.
The model assigns no subsystems; reactions are grouped by the KEGG pathway of their KEGG reaction, so a group may be only a fragment of its pathway. Arrows are two-way because the pipeline did not curate directions.

reaction | equation | compartment | EC | gene rule | PMID
trans-3-Chloro-2-propene-1-ol:NAD+ oxidoreductase | H(+) + NADH(2-) + trans-3-Chloroallyl aldehyde ⇌ 3-chloroprop-2-en-1-ol + NAD(+) | intracellular | 1.1.1.1 | HLAC_RS03620 or HLAC_RS08970 | -
cis-3-chloro-2-propene-1-ol:NAD+ oxidoreductase | H(+) + NADH(2-) + cis-3-Chloroallyl aldehyde ⇌ cis-3-chloroprop-2-en-1-ol + NAD(+) | intracellular | 1.1.1.1 | HLAC_RS03620 or HLAC_RS08970 | -
Chloroacetaldehyde:NAD+ oxidoreductase | 2 H(+) + NADH(2-) + chloroacetate ⇌ chloroacetaldehyde + H2O + NAD(+) | intracellular | 1.2.1.-, 1.2.1.3 | HLAC_RS05705 or xacF or HLAC_RS15000 or MetaCyc_GIWW_682_MONOMER | -
R05237 | H2O + trans-3-Chloroallyl aldehyde ⇌ 2 H(+) + 3-chloroacrylate | intracellular | 1.2.1.3 | HLAC_RS05705 or xacF or HLAC_RS15000 | -
R05238 | H2O + cis-3-Chloroallyl aldehyde ⇌ 2 H(+) + cis-3-Chloroacrylic acid | intracellular | 1.2.1.3 | HLAC_RS05705 or xacF or HLAC_RS15000 | -
Chloroacetic acid halidohydrolase | H(+) + glycolate + Cl(-) ⇌ chloroacetate + H2O | intracellular | 3.8.1.10, 3.8.1.2, 3.8.1.3, 3.8.1.9 | HLAC_RS12490 or MetaCyc_GIWW_659_MONOMER or MetaCyc_GIWW_1323_MONOMER or MetaCyc_GIWW_2570_MONOMER | -

Genes: HLAC_RS03620, HLAC_RS08970, HLAC_RS05705, xacF, HLAC_RS15000, MetaCyc_GIWW_682_MONOMER, HLAC_RS12490, MetaCyc_GIWW_659_MONOMER, MetaCyc_GIWW_1323_MONOMER, MetaCyc_GIWW_2570_MONOMER